Sphingoglycolipid metabolism in Saccharomyces cerevisiae S288C
Subsystem of S. cerevisiae genome-scale model (behzadk/ParaGEM), a genome-scale metabolic model of Saccharomyces cerevisiae S288C. It holds 26 reactions and 23 genes.

1. Inositol phosphosphingolipids phospholipase C, EC 3.1.4.-
   phosphatidylcholines_C10H19NO8PR2 → choline phosphate_C5H14NO4P + diglycerides_C5H6O5R2  (cytoplasm)
   Genes: ISC1 [YER019W]

2. Inositol phosphosphingolipids phospholipase C, EC 3.1.4.-
   diglycerides_C5H6O5R2 + inositol-phosphoryl-D-ceramide → 1-phosphatidyl-1D-myo-inositols_C11H17O13PR2 + D-ceramide  (cytoplasm)
   Genes: ISC1 [YER019W]

3. Aureobasidin A resistance protein
   1-phosphatidyl-1D-myo-inositols_C11H17O13PR2 + D-ceramide → diglycerides_C5H6O5R2 + inositol-phosphoryl-D-ceramide  (cytoplasm)
   Genes: AUR1 [YKL004W] and KEI1 [YDR367W]

4. Inositol phosphosphingolipids phospholipase C, EC 3.1.4.-
   diglycerides_C5H6O5R2 + inositol-phosphoryl-P-ceramide → 1-phosphatidyl-P-myo-inositol + P-ceramide  (cytoplasm)
   Genes: ISC1 [YER019W]

5. Aureobasidin A resistance protein
   1-phosphatidyl-1D-myo-inositols_C11H17O13PR2 + P-ceramide → diglycerides_C5H6O5R2 + inositol-phosphoryl-P-ceramide  (cytoplasm)
   Genes: AUR1 [YKL004W] and KEI1 [YDR367W]

6. Mannosyl phosphorylinositol ceramide synthase regulatory protein CSG2
   GDP-mannose_C16H25N5O16P2 + inositol-phosphoryl-P-ceramide → mannose-inositol-P-P-ceramide  (cytoplasm)
   Genes: CSG2 [YBR036C] or CSH1 [YBR161W] or SUR1 [YPL057C]

7. Inositolphosphotransferase 1, EC 2.-.-.-
   1-phosphatidyl-1D-myo-inositols_C11H17O13PR2 + mannose-inositol-P-P-ceramide → inositol-mannose-P-inositol-P-P-ceramide  (cytoplasm)
   Genes: IPT1 [YDR072C]

8. Inositol phosphosphingolipids phospholipase C, EC 3.1.4.-
   inositol-phosphoryl-P-ceramide → 1D-myo-inositol 3-phosphate_C6H13O9P + P-ceramide  (cytoplasm)
   Genes: ISC1 [YER019W]

9. Inositolphosphorylceramide-B C-26 hydroxylase, EC 1.-.-.-
   NADH_C21H29N7O14P2 + P-ceramide + oxygen → D-ceramide + NADP(+)_C21H28N7O17P3  (cytoplasm)
   Genes: SCS7 [YMR272C] Closed in the default model.

10. Alkaline ceramidase YDC1, EC 3.5.1.-
   D-ceramide → sphinganine_C18H39NO2  (cytoplasm)
   Genes: YPC1 [YBR183W] or YDC1 [YPL087W] Closed in the default model.

11. Sphingosine N-acyltransferase LAC1, EC 2.3.1.24
   long-chain acyl-CoAs + sphinganine_C18H39NO2 → D-ceramide + coenzyme A_C21H36N7O16P3S  (cytoplasm)
   Genes: (LAG1 [YHL003C] and LIP1 [YMR298W]) or (LAC1 [YKL008C] and LIP1 [YMR298W])

12. Sphingoid long chain base kinase 4, EC 2.7.1.91
   ATP_C10H16N5O13P3 + sphinganine_C18H39NO2 → ADP_C10H15N5O10P2 + sphinganine 1-phosphate_C18H40NO5P  (cytoplasm)
   Genes: LCB5 [YLR260W] or LCB4 [YOR171C]

13. Sphingosine-1-phosphate lyase, EC 4.1.2.27
   sphinganine 1-phosphate_C18H40NO5P → C16 aldehydes + ethanolamine phosphate_C2H8NO4P  (cytoplasm)
   Genes: DPL1 [YDR294C]

14. Sphingosine-1-phosphate phosphatase 1, EC 3.1.3.-
   sphinganine 1-phosphate_C18H40NO5P → phosphate_H3O4P + sphinganine_C18H39NO2  (cytoplasm)
   Genes: LCB3 [YJL134W] or YSR3 [YKR053C]

15. Sphingolipid C4-hydroxylase SUR2, EC 1.-.-.-
   NADPH_C21H30N7O17P3 + oxygen + sphinganine_C18H39NO2 → NADP(+)_C21H28N7O17P3 + phytosphingosine_C18H39NO3  (cytoplasm)
   Genes: SUR2 [YDR297W]

16. Sphingosine N-acyltransferase LAC1, EC 2.3.1.24
   long-chain acyl-CoAs + phytosphingosine_C18H39NO3 → P-ceramide + coenzyme A_C21H36N7O16P3S  (cytoplasm)
   Genes: (LAG1 [YHL003C]) or (LIP1 [YMR298W] and LAC1 [YKL008C] and LIP1 [YMR298W])

17. Alkaline ceramidase YDC1, EC 3.5.1.-
   P-ceramide → phytosphingosine_C18H39NO3  (cytoplasm)
   Genes: YPC1 [YBR183W] or YDC1 [YPL087W] Closed in the default model.

18. Sphingoid long chain base kinase 4, EC 2.7.1.91
   ATP_C10H16N5O13P3 + phytosphingosine_C18H39NO3 → ADP_C10H15N5O10P2 + phytosphingosine 1-phosphate_C18H40NO6P  (cytoplasm)
   Genes: LCB5 [YLR260W] or LCB4 [YOR171C]

19. Sphingosine-1-phosphate lyase, EC 4.1.2.27
   phytosphingosine 1-phosphate_C18H40NO6P → C16 aldehydes + ethanolamine phosphate_C2H8NO4P  (cytoplasm)
   Genes: DPL1 [YDR294C]

20. Sphingosine-1-phosphate phosphatase 1, EC 3.1.3.-
   phytosphingosine 1-phosphate_C18H40NO6P → phosphate_H3O4P + phytosphingosine_C18H39NO3  (cytoplasm)
   Genes: LCB3 [YJL134W] or YSR3 [YKR053C]

21. Mannosyl phosphorylinositol ceramide synthase regulatory protein CSG2
   GDP-mannose_C16H25N5O16P2 + inositol-phosphoryl-D-ceramide → mannose-inositol-P-D-ceramide  (cytoplasm)
   Genes: CSG2 [YBR036C] or CSH1 [YBR161W] or SUR1 [YPL057C]

22. Inositolphosphotransferase 1, EC 2.-.-.-
   1-phosphatidyl-1D-myo-inositols_C11H17O13PR2 + mannose-inositol-P-D-ceramide → inositol-mannose-P-inositol-P-D-ceramide  (cytoplasm)
   Genes: IPT1 [YDR072C]

23. Inositol phosphosphingolipids phospholipase C, EC 3.1.4.-
   inositol-phosphoryl-D-ceramide → 1D-myo-inositol 3-phosphate_C6H13O9P + D-ceramide  (cytoplasm)
   Genes: ISC1 [YER019W]

24. Serine palmitoyltransferase 1, EC 2.3.1.50
   L-serine_C3H7NO3 + palmitoyl-CoA_C37H66N7O17P3S → 3-dehydrosphinganine_C18H37NO2 + CO2_CO2 + coenzyme A_C21H36N7O16P3S  (cytoplasm)
   Genes: LCB1 [YMR296C] and LCB2 [YDR062W] and TSC3 [YBR058C-A]

25. 3-ketodihydrosphingosine reductase TSC10, EC 1.1.1.102
   3-dehydrosphinganine_C18H37NO2 + NADPH_C21H30N7O17P3 → NADP(+)_C21H28N7O17P3 + sphinganine_C18H39NO2  (cytoplasm)
   Genes: TSC10 [YBR265W]

26. Model-specific reaction, involved in sphingoglycolipid metabolism
   C26-CoA → long-chain acyl-CoAs  (cytoplasm)